# Cardiolipin Biosynthesis CL(a-13:0/i-13:0/19:0/i-21:0) (PW386491)

Organism: Homo sapiens
Category: Metabolic

## Reactions among these elements
1. Dihydroxyacetone phosphate + NADH => Glycerol 3-phosphate + NAD; catalyst: Glycerol-3-phosphate dehydrogenase [NAD(+)], cytoplasmic (GPD1)
2. Anteisotridecanoyl-CoA + Glycerol 3-phosphate => Coenzyme A + LysoPA(a-13:0/0:0); catalyst: Glycerol-3-phosphate acyltransferase (GPAM)
3. LysoPA(a-13:0/0:0) + Isotridecanoyl-CoA => PA(a-13:0/i-13:0) + Coenzyme A; catalyst: 1-Acyl-sn-glycerol-3-phosphate acyltransferase epsilon (AGPAT5)
4. Cytidine triphosphate + PA(a-13:0/i-13:0) => Pyrophosphate + CDP-DG(a-13:0/i-13:0); catalyst: Phosphatidate cytidylyltransferase 2 (CDS2)
5. CDP-DG(a-13:0/i-13:0) + Glycerol 3-phosphate => PGP(a-13:0/i-13:0) + Cytidine monophosphate; catalyst: CDP-diacylglycerol--glycerol-3-phosphate 3-phosphatidyltransferase, mitochondrial (PGS1)

## Proteins
Glycerol-3-phosphate dehydrogenase [NAD(+)], cytoplasmic (GPD1, P21695); 1-Acyl-sn-glycerol-3-phosphate acyltransferase epsilon (AGPAT5, Q9NUQ2); Phosphatidate cytidylyltransferase 2 (CDS2, O95674); CDP-diacylglycerol--glycerol-3-phosphate 3-phosphatidyltransferase, mitochondrial (PGS1, Q32NB8); Phosphatidylglycerophosphatase and protein-tyrosine phosphatase 1 (PTPMT1, Q8WUK0); Cardiolipin synthase (CRLS1, Q9UJA2); Glycerol-3-phosphate acyltransferase

## Genes in the diagram
GPAM

## Metabolites
Anteisotridecanoyl-CoA; CDP-DG(a-13:0/i-13:0); Coenzyme A; Cytidine monophosphate; Cytidine triphosphate; Dihydroxyacetone phosphate; Glycerol 3-phosphate; Hydrogen Ion; Isotridecanoyl-CoA; LysoPA(a-13:0/0:0); NAD; NADH; PA(a-13:0/i-13:0); PG(16:0/16:0); PGP(a-13:0/i-13:0); Phosphate; Pyrophosphate; Water

## Description
Cardiolipin (CL) is an important component of the inner mitochondrial membrane where it constitutes about 20% of the total lipid composition. It is essential for the optimal function of numerous enzymes that are involved in mitochondrial energy metabolism (Wikipedia). Cardiolipin biosynthesis occurs mainly in the mitochondria, but there also exists an alternative synthesis route for CDP-diacylglycerol that takes place in the endoplasmic reticulum. This second route may supplement this pathway. All membrane-localized enzymes are coloured dark green in the image. First, dihydroxyacetone phosphate (or glycerone phosphate) from glycolysis is used by the cytosolic enzyme glycerol-3-phosphate dehydrogenase [NAD(+)] to synthesize sn-glycerol 3-phosphate. Second, the mitochondrial outer membrane enzyme glycerol-3-phosphate acyltransferase esterifies an acyl-group to the sn-1 position of sn-glycerol 3-phosphate to form 1-acyl-sn-glycerol 3-phosphate (lysophosphatidic acid or LPA). Third, the enzyme 1-acyl-sn-glycerol-3-phosphate acyltransferase converts LPA into phosphatidic acid (PA or 1,2-diacyl-sn-glycerol 3-phosphate) by esterifying an acyl-group to the sn-2 position of the glycerol backbone. PA is then transferred to the inner mitochondrial membrane to continue cardiolipin synthesis. Fourth, magnesium-dependent phosphatidate cytidylyltransferase catalyzes the conversion of PA into CDP-diacylglycerol. Fifth, CDP-diacylglycerol--glycerol-3-phosphate 3-phosphatidyltransferase synthesizes phosphatidylglycerophosphate (PGP). Sixth, phosphatidylglycerophosphatase and protein-tyrosine phosphatase dephosphorylates PGP to form phosphatidylglycerol (PG). Last, cardiolipin synthase catalyzes the synthesis of cardiolipin by transferring a phosphatidyl group from a second CDP-diacylglycerol to PG. It requires a divalent metal cation cofactor.

## References
PMID 16678169, PMID 21173190, PMID 22409430, PMID 16460752